Organism: Escherichia coli
Category: Metabolic

## Summary
Phospholipids are membrane components in E. coli. The major phospholipids of E. coli are phosphatidylethanolamine, phosphatidylglycerol and cardiolipin. All phospholipids contain sn-glycerol-3-phosphate esterified with fatty acids at the sn-1 and sn-2 positions. The reaction starts from a glycerone phosphate (dihydroxyacetone phosphate) produced in glycolysis. The glycerone phosphate is transformed to a sn-glycerol 3-phosphate (glycerol 3 phosphate) by NADPH driven glycerol-3-phosphate dehydrogenase. Sn-glycerol 3-phosphate is transformed to a 1-acyl-sn-glycerol 3-phosphate(1-oleyl-2-lyso-phosphatidate , 1-palmitoylglycerol 3-phosphate , 1-stearoyl-sn-glycerol 3-phosphate). This can be achieve by a sn-glycerol-3-phosphate 1-0-acyltransferase that interacts either with a long-chain acyl-CoA or with an acyl-[acp]. The 1-acyl-sn-glycerol 3-phosphate is transformed into a 1,2-diacyl-sn-glycerol 3-phosphate through a 1-acylglycerol-3-phosphate O-acyltransferase. This compound is then converted into a CPD-diacylglycerol through a CTP (phosphatidate cytididyltransferase. CPD-diacylglycerol can be transformed either to a L-1-phosphatidylserine or a L-1-phosphatidylglycerol-phosphate through a phosphatidylserine synthase or a phosphatidylglycerophosphate synthase respectively. The L-1-phosphatidylserine transforms into L-1-phosphatidylethanolamine through a phosphatidylserine decarboxylase, o the other hand L-1-phosphatidylglycerol-phosphate gets transformed into a L-1-phosphatidyl-glycerol through a phosphatidylglycerophosphatase. These 2 products combines produce a cardiolipin and a ethanolamine. The L-1 phosphatidyl-glycerol can also interact with cardiolipin synthase resulting in a glycerol and a cardiolipin.

## References
PMID 26443744

Pathway: Phospholipid Biosynthesis CL(14:1(9Z)/16:1(11Z)/20:0/20:0) (PW760425)